platensimycin biosynthesis in an organism or community that the file does not name
Subsystem of L_lactis_3A (DriesClose/Validation-PaRMMoSaHN), a genome-scale metabolic model of an organism or community that the file does not name. It holds 22 reactions and 5 genes.

1. ATP:L-aspartate 4-phosphotransferase, EC 2.7.2.4
   ATP + L-Aspartate ⇌ ADP + 4-Phospho-L-aspartate  (cytosol)
   Genes: EABAIN_04025

2. L-Aspartate-4-semialdehyde:NADP+ oxidoreductase (phosphorylating), EC 1.2.1.11
   Phosphate + NADP + L-Aspartate4-semialdehyde ⇌ H+ + NADPH + 4-Phospho-L-aspartate  (cytosol)
   Genes: EABAIN_08735

3. Succinyl-CoA:acetyl-CoA C-acyltransferase, EC 2.3.1.9, 2.3.1.16
   CoA + 3-Oxoadipyl-CoA → Acetyl-CoA + Succinyl-CoA  (cytosol)
   Genes: EABAIN_08110 or EABAIN_09725

4. acetyl-CoA:propanoyl-CoA 2-C-acetyltransferase, EC 2.3.1.9, 2.3.1.16
   Acetyl-CoA + Propionyl-CoA ⇌ CoA + 2-Methylacetoacetyl-CoA  (cytosol)
   Genes: EABAIN_08110 or EABAIN_09725

5. butanoyl-CoA:acetyl-CoA C-butanoyltransferase, EC 2.3.1.9, 2.3.1.16
   Acetyl-CoA + Butyryl-CoA ⇌ CoA + 3-Oxohexanoyl-CoA  (cytosol)
   Genes: EABAIN_08110 or EABAIN_09725

6. Octanoyl-CoA:acetyl-CoA C-acyltransferase, EC 2.3.1.9, 2.3.1.16
   Acetyl-CoA + Octanoyl-CoA ⇌ CoA + 3-Oxodecanoyl-CoA  (cytosol)
   Genes: EABAIN_08110 or EABAIN_09725

7. myristoyl-CoA:acetylCoA C-myristoyltransferase, EC 2.3.1.9, 2.3.1.16
   Acetyl-CoA + Myristoyl-CoA ⇌ CoA + 3-Oxopalmitoyl-CoA  (cytosol)
   Genes: EABAIN_08110 or EABAIN_09725

8. Decanoyl-CoA:acetyl-CoA C-acyltransferase, EC 2.3.1.9, 2.3.1.16
   Acetyl-CoA + Decanoyl-CoA ⇌ CoA + 3-Oxododecanoyl-CoA  (cytosol)
   Genes: EABAIN_08110 or EABAIN_09725

9. Hexanoyl-CoA:acetyl-CoA C-acyltransferase, EC 2.3.1.9, 2.3.1.16
   Acetyl-CoA + Hexanoyl-CoA ⇌ CoA + 3-Oxooctanoyl-CoA  (cytosol)
   Genes: EABAIN_08110 or EABAIN_09725

10. rxn03796, EC 2.3.1.9, 2.3.1.16
   CoA + Benzoyl acetyl-CoA ⇌ H+ + Acetyl-CoA + Benzoyl-CoA  (cytosol)
   Genes: EABAIN_08110 or EABAIN_09725

11. Acyl-CoA:acetyl-CoA C-acyltransferase, EC 2.3.1.9, 2.3.1.16
   Acetyl-CoA + Acyl-CoA ⇌ CoA + 3-Oxoacyl-CoA  (cytosol)
   Genes: EABAIN_08110 or EABAIN_09725

12. Lauroyl-CoA:acetyl-CoA C-acyltransferase, EC 2.3.1.9, 2.3.1.16
   Acetyl-CoA + Lauroyl-CoA ⇌ CoA + 3-Oxotetradecanoyl-CoA  (cytosol)
   Genes: EABAIN_08110 or EABAIN_09725

13. rxn07681, EC 2.3.1.9, 2.3.1.16
   Acetyl-CoA + OPC6-CoA ⇌ CoA + 3-Oxo-OPC8-CoA  (cytosol)
   Genes: EABAIN_08110 or EABAIN_09725

14. rxn07685, EC 2.3.1.9, 2.3.1.16
   Acetyl-CoA + OPC4-CoA ⇌ CoA + 3-Oxo-OPC6-CoA  (cytosol)
   Genes: EABAIN_08110 or EABAIN_09725

15. rxn07689, EC 2.3.1.9, 2.3.1.16
   Acetyl-CoA + (+)-7-Isojasmonic acid CoA ⇌ CoA + 3-Oxo-OPC4-CoA  (cytosol)
   Genes: EABAIN_08110 or EABAIN_09725

16. rxn07727, EC 2.3.1.9, 2.3.1.16
   Acetyl-CoA + (4Z,7Z,10Z,13Z,16Z,19Z)-Docosahexaenoyl-CoA ⇌ CoA + (6Z,9Z,12Z,15Z,18Z,21Z)-3-Oxotetracosahexa-6,9,12,15,18,21-enoyl-CoA  (cytosol)
   Genes: EABAIN_08110 or EABAIN_09725

17. rxn07743, EC 2.3.1.9, 2.3.1.16
   Acetyl-CoA + (4Z,7Z,10Z,13Z,16Z)-Docosapentaenoyl-CoA ⇌ CoA + (6Z,9Z,12Z,15Z,18Z)-3-Oxotetracosapenta-6,9,12,15,18-enoyl-CoA  (cytosol)
   Genes: EABAIN_08110 or EABAIN_09725

18. 7-methyl-3-oxo-6-octenoyl-CoA:acetyl-CoA C-acyltransferase, EC 2.3.1.9, 2.3.1.16
   CoA + 7-Methyl-3-oxo-6-octenoyl-CoA ⇌ Acetyl-CoA + 5-Methylhex-4-enoyl-CoA  (cytosol)
   Genes: EABAIN_08110 or EABAIN_09725

19. 3-methylcrotonyl-CoA:acetyl-CoA C-acyltransferase, EC 2.3.1.9, 2.3.1.16
   CoA + 5-Methyl-3-oxo-4-hexenoyl-CoA ⇌ H+ + Acetyl-CoA + Dimethylacryloyl-CoA  (cytosol)
   Genes: EABAIN_08110 or EABAIN_09725

20. acetyl-CoA C-acyltransferase, putative / 3-ketoacyl-CoA thiolase, putative, EC 2.3.1.9, 2.3.1.16
   CoA + 3alpha,7alpha-Dihydroxy-5beta-24-oxocholestanoyl-CoA → Propionyl-CoA + Chenodeoxyglycocholoyl-CoA  (cytosol)
   Genes: EABAIN_08110 or EABAIN_09725

21. 3-ketoacyl-CoA thiolase, EC 2.3.1.9, 2.3.1.16
   CoA + 3-Oxostearoyl-CoA → H+ + Acetyl-CoA + Palmitoyl-CoA  (cytosol)
   Genes: EABAIN_08110 or EABAIN_09725

22. 3-Hydroxy-2-methylpropanoate:NAD+ oxidoreductase, EC 1.1.1.31
   NAD + (2R)-3-hydroxy-2-methylpropanoate ⇌ H+ + NADH + (2S)-2-methyl-3-oxopropanoate  (cytosol)
   Genes: EABAIN_12165